modelKMX_galactosidase (edkerk/pcSecYeastSpecies): Reactions with no subsystem (part 98 of 113)
Organism: an organism or community that the file does not name
17129 reactions and 738 genes.

- 453 ATP + 453 H2O + KLMA 20650 subunit -> 453 H+ + 453 ADP + 453 phosphate + 24 L-glycine + 27 L-serine + 24 L-glutamate + 16 L-glutamine + 27 L-aspartate + 20 L-alanine + 16 L-asparagine + 8 L-arginine + 21 L-threonine + 7 L-cysteine + 2 L-tryptophan + 15 L-methionine + 36 L-leucine + 18 L-valine + 22 L-isoleucine + 26 L-lysine + 12 L-proline + 5 L-histidine + 17 L-phenylalanine + 7 L-tyrosine in the cytoplasm. r_KLMA_20650_subunit_degradation, no gene assigned.
- KLMA 20651 peptide -> KLMA 20651 folding in the cytoplasm. KLMA_20651 folding into c, no gene assigned.
- KLMA 20651 folding -> KLMA 20651 misfolding in the cytoplasm. KLMA_20651 Misfolding, no gene assigned.
- KLMA 20651 misfolding -> KLMA 20651 subunit in the cytoplasm. KLMA_20651 Misfolding, no gene assigned.
- 405 ATP + 405 H2O + KLMA 20651 subunit -> 405 H+ + 405 ADP + 405 phosphate + 4 L-glycine + 26 L-serine + 70 L-glutamate + 15 L-glutamine + 13 L-aspartate + 13 L-alanine + 20 L-asparagine + 7 L-arginine + 24 L-threonine + 3 L-tryptophan + 4 L-methionine + 17 L-leucine + 30 L-valine + 9 L-isoleucine + 37 L-lysine + 12 L-proline + L-histidine + 7 L-phenylalanine + L-tyrosine in the cytoplasm. r_KLMA_20651_subunit_degradation, no gene assigned.
- KLMA 20667 peptide -> KLMA 20667 translocate 1 in the cytoplasm. KLMA_20667 signal peptide recognition, no gene assigned.
- KLMA 20667 translocate 1 -> KLMA 20667 translocate 2 in the cytoplasm. KLMA_20667 signal peptide recognition, no gene assigned.
- 2 H2O + 2 GTP + KLMA 20667 translocate 2 -> H+ + 2 phosphate + 2 GDP + KLMA 20667 translocate 3 in the cytoplasm. Biding of KLMA_20667-SRPC-SRC to the translocator SEC61C SRCPC and SRC dissociation, no gene assigned.
- 2 H2O + 2 GTP + KLMA 20667 translocate 2 -> H+ + 2 phosphate + 2 GDP + KLMA 20667 translocate 3 in the cytoplasm. Biding of KLMA_20667-SRPC-SRC to the translocator SEC61C alternative SRCPC and SRC dissociation, no gene assigned.
- KLMA 20714 peptide -> KLMA 20714 folding in the cytoplasm. KLMA_20714 folding into c, no gene assigned.
- KLMA 20714 folding -> KLMA 20714 misfolding in the cytoplasm. KLMA_20714 Misfolding, no gene assigned.
- KLMA 20714 misfolding -> KLMA 20714 subunit in the cytoplasm. KLMA_20714 Misfolding, no gene assigned.
- 692 ATP + 692 H2O + KLMA 20714 subunit -> 692 H+ + 692 ADP + 692 phosphate + 46 L-glycine + 39 L-serine + 29 L-glutamate + 40 L-glutamine + 24 L-aspartate + 32 L-alanine + 26 L-asparagine + 14 L-arginine + 31 L-threonine + 4 L-cysteine + 48 L-methionine + 32 L-leucine + 30 L-valine + 35 L-isoleucine + 48 L-lysine + 21 L-proline + 5 L-histidine + 24 L-phenylalanine + 6 L-tyrosine in the cytoplasm. r_KLMA_20714_subunit_degradation, no gene assigned.
- KLMA 30033 peptide -> KLMA 30033 folding in the cytoplasm. KLMA_30033 folding into c, no gene assigned.
- KLMA 30033 folding -> KLMA 30033 misfolding in the cytoplasm. KLMA_30033 Misfolding, no gene assigned.
- KLMA 30033 misfolding -> KLMA 30033 subunit in the cytoplasm. KLMA_30033 Misfolding, no gene assigned.
- 1326 ATP + 1326 H2O + KLMA 30033 subunit -> 1326 H+ + 1326 ADP + 1326 phosphate + 72 L-glycine + 61 L-serine + 75 L-glutamate + 43 L-glutamine + 77 L-aspartate + 59 L-alanine + 55 L-asparagine + 31 L-arginine + 54 L-threonine + 7 L-cysteine + 6 L-tryptophan + 13 L-methionine + 99 L-leucine + 72 L-valine + 59 L-isoleucine + 78 L-lysine + 54 L-proline + 17 L-histidine + 59 L-phenylalanine + 30 L-tyrosine in the cytoplasm. r_KLMA_30033_subunit_degradation, no gene assigned.
- KLMA 30095 peptide -> KLMA 30095 folding in the cytoplasm. KLMA_30095 folding into c, no gene assigned.
- KLMA 30095 folding -> KLMA 30095 misfolding in the cytoplasm. KLMA_30095 Misfolding, no gene assigned.
- KLMA 30095 misfolding -> KLMA 30095 subunit in the cytoplasm. KLMA_30095 Misfolding, no gene assigned.
- 198 ATP + 198 H2O + KLMA 30095 subunit -> 198 H+ + 198 ADP + 198 phosphate + 19 L-glycine + 15 L-serine + 4 L-glutamate + L-glutamine + 5 L-aspartate + 13 L-alanine + 4 L-asparagine + 8 L-arginine + 11 L-threonine + 6 L-methionine + 11 L-leucine + 13 L-valine + L-isoleucine + 28 L-lysine + 7 L-proline + L-histidine + 4 L-phenylalanine + 3 L-tyrosine in the cytoplasm. r_KLMA_30095_subunit_degradation, no gene assigned.
- KLMA 30117 peptide -> KLMA 30117 folding in the cytoplasm. KLMA_30117 folding into c, no gene assigned.
- KLMA 30117 folding -> KLMA 30117 misfolding in the cytoplasm. KLMA_30117 Misfolding, no gene assigned.
- KLMA 30117 misfolding -> KLMA 30117 subunit in the cytoplasm. KLMA_30117 Misfolding, no gene assigned.
- 919 ATP + 919 H2O + KLMA 30117 subunit -> 919 H+ + 919 ADP + 919 phosphate + 18 L-glycine + 60 L-serine + 45 L-glutamate + 26 L-glutamine + 54 L-aspartate + 35 L-alanine + 48 L-asparagine + 30 L-arginine + 32 L-threonine + 12 L-cysteine + 4 L-tryptophan + 25 L-methionine + 89 L-leucine + 54 L-valine + 53 L-isoleucine + 45 L-lysine + 24 L-proline + 13 L-histidine + 25 L-phenylalanine + 16 L-tyrosine in the cytoplasm. r_KLMA_30117_subunit_degradation, no gene assigned.
- KLMA 30141 peptide -> KLMA 30141 translocate 1 in the cytoplasm. KLMA_30141 signal peptide recognition, no gene assigned.
- KLMA 30141 translocate 1 -> KLMA 30141 translocate 2 in the cytoplasm. KLMA_30141 signal peptide recognition, no gene assigned.
- 2 H2O + 2 GTP + KLMA 30141 translocate 2 -> H+ + 2 phosphate + 2 GDP + KLMA 30141 translocate 3 in the cytoplasm. Biding of KLMA_30141-SRPC-SRC to the translocator SEC61C SRCPC and SRC dissociation, no gene assigned.
- 2 H2O + 2 GTP + KLMA 30141 translocate 2 -> H+ + 2 phosphate + 2 GDP + KLMA 30141 translocate 3 in the cytoplasm. Biding of KLMA_30141-SRPC-SRC to the translocator SEC61C alternative SRCPC and SRC dissociation, no gene assigned.
- KLMA 30171 peptide -> KLMA 30171 folding in the cytoplasm. KLMA_30171 folding into c, no gene assigned.
- KLMA 30171 folding -> KLMA 30171 misfolding in the cytoplasm. KLMA_30171 Misfolding, no gene assigned.
- KLMA 30171 misfolding -> KLMA 30171 subunit in the cytoplasm. KLMA_30171 Misfolding, no gene assigned.
- 804 ATP + 804 H2O + KLMA 30171 subunit -> 804 H+ + 804 ADP + 804 phosphate + 20 L-glycine + 66 L-serine + 39 L-glutamate + 35 L-glutamine + 37 L-aspartate + 20 L-alanine + 37 L-asparagine + 27 L-arginine + 25 L-threonine + 2 L-cysteine + 3 L-tryptophan + 13 L-methionine + 69 L-leucine + 29 L-valine + 57 L-isoleucine + 52 L-lysine + 25 L-proline + 11 L-histidine + 29 L-phenylalanine + 24 L-tyrosine in the cytoplasm. r_KLMA_30171_subunit_degradation, no gene assigned.
- KLMA 30180 peptide -> KLMA 30180 folding in the cytoplasm. KLMA_30180 folding into c, no gene assigned.
- KLMA 30180 folding -> KLMA 30180 misfolding in the cytoplasm. KLMA_30180 Misfolding, no gene assigned.
- KLMA 30180 misfolding -> KLMA 30180 subunit in the cytoplasm. KLMA_30180 Misfolding, no gene assigned.
- 313 ATP + 313 H2O + KLMA 30180 subunit -> 313 H+ + 313 ADP + 313 phosphate + 13 L-glycine + 18 L-serine + 40 L-glutamate + 10 L-glutamine + 26 L-aspartate + 26 L-alanine + 12 L-asparagine + 10 L-arginine + 7 L-threonine + 2 L-tryptophan + 3 L-methionine + 17 L-leucine + 9 L-valine + 10 L-isoleucine + 17 L-lysine + 6 L-proline + 4 L-histidine + 9 L-phenylalanine + 3 L-tyrosine in the cytoplasm. r_KLMA_30180_subunit_degradation, no gene assigned.
- KLMA 30206 peptide -> KLMA 30206 folding in the cytoplasm. KLMA_30206 folding into c, no gene assigned.
- KLMA 30206 folding -> KLMA 30206 misfolding in the cytoplasm. KLMA_30206 Misfolding, no gene assigned.
- KLMA 30206 misfolding -> KLMA 30206 subunit in the cytoplasm. KLMA_30206 Misfolding, no gene assigned.
- 243 ATP + 243 H2O + KLMA 30206 subunit -> 243 H+ + 243 ADP + 243 phosphate + 6 L-glycine + 14 L-serine + 16 L-glutamate + 13 L-glutamine + 11 L-aspartate + 8 L-alanine + 13 L-asparagine + 6 L-arginine + 11 L-threonine + 2 L-cysteine + 2 L-tryptophan + 4 L-methionine + 22 L-leucine + 15 L-valine + 16 L-isoleucine + 7 L-lysine + 4 L-proline + L-histidine + 11 L-phenylalanine + 6 L-tyrosine in the cytoplasm. r_KLMA_30206_subunit_degradation, no gene assigned.
- KLMA 30210 peptide -> KLMA 30210 folding in the cytoplasm. KLMA_30210 folding into c, no gene assigned.
- KLMA 30210 folding -> KLMA 30210 misfolding in the cytoplasm. KLMA_30210 Misfolding, no gene assigned.
- KLMA 30210 misfolding -> KLMA 30210 subunit in the cytoplasm. KLMA_30210 Misfolding, no gene assigned.
- 2225 ATP + 2225 H2O + KLMA 30210 subunit -> 2225 H+ + 2225 ADP + 2225 phosphate + 62 L-glycine + 172 L-serine + 99 L-glutamate + 68 L-glutamine + 87 L-aspartate + 57 L-alanine + 99 L-asparagine + 75 L-arginine + 92 L-threonine + 56 L-cysteine + 16 L-tryptophan + 42 L-methionine + 162 L-leucine + 85 L-valine + 134 L-isoleucine + 107 L-lysine + 58 L-proline + 56 L-histidine + 118 L-phenylalanine + 68 L-tyrosine in the cytoplasm. r_KLMA_30210_subunit_degradation, no gene assigned.
- KLMA 30248 peptide -> KLMA 30248 translocate 1 in the cytoplasm. KLMA_30248_Post_translation_PSTA_sec_RAC_complex, no gene assigned.
- ATP + H2O + KLMA 30248 translocate 1 -> H+ + ADP + phosphate + KLMA 30248 translocate 2 in the cytoplasm. KLMA_30248_Post_translation_PSTA_sec_Ssa1_Ydj1_Snl1_complex, no gene assigned.
- KLMA 30248 translocate 2 -> KLMA 30248 translocate 3 in the cytoplasm. KLMA_30248_Post_translation_PSTA_sec_SEC61SEC63C_complex, no gene assigned.
- KLMA 30270 peptide -> KLMA 30270 folding in the cytoplasm. KLMA_30270 folding into c, no gene assigned.
- KLMA 30270 folding -> KLMA 30270 misfolding in the cytoplasm. KLMA_30270 Misfolding, no gene assigned.
- KLMA 30270 misfolding -> KLMA 30270 subunit in the cytoplasm. KLMA_30270 Misfolding, no gene assigned.
- 867 ATP + 867 H2O + KLMA 30270 subunit -> 867 H+ + 867 ADP + 867 phosphate + 29 L-glycine + 68 L-serine + 68 L-glutamate + 35 L-glutamine + 47 L-aspartate + 32 L-alanine + 48 L-asparagine + 36 L-arginine + 33 L-threonine + 3 L-cysteine + 7 L-tryptophan + 8 L-methionine + 65 L-leucine + 30 L-valine + 40 L-isoleucine + 44 L-lysine + 26 L-proline + 14 L-histidine + 23 L-phenylalanine + 12 L-tyrosine in the cytoplasm. r_KLMA_30270_subunit_degradation, no gene assigned.
- KLMA 30340 peptide -> KLMA 30340 folding in the cytoplasm. KLMA_30340 folding into c, no gene assigned.
- KLMA 30340 folding -> KLMA 30340 misfolding in the cytoplasm. KLMA_30340 Misfolding, no gene assigned.
- KLMA 30340 misfolding -> KLMA 30340 subunit in the cytoplasm. KLMA_30340 Misfolding, no gene assigned.
- 834 ATP + 834 H2O + KLMA 30340 subunit -> 834 H+ + 834 ADP + 834 phosphate + 21 L-glycine + 80 L-serine + 53 L-glutamate + 25 L-glutamine + 39 L-aspartate + 28 L-alanine + 33 L-asparagine + 18 L-arginine + 38 L-threonine + 3 L-cysteine + 4 L-tryptophan + 14 L-methionine + 56 L-leucine + 30 L-valine + 33 L-isoleucine + 66 L-lysine + 47 L-proline + 15 L-histidine + 24 L-phenylalanine + 16 L-tyrosine in the cytoplasm. r_KLMA_30340_subunit_degradation, no gene assigned.
- KLMA 30417 peptide -> KLMA 30417 translocate 1 in the cytoplasm. KLMA_30417_Post_translation_PSTA_sec_RAC_complex, no gene assigned.
- ATP + H2O + KLMA 30417 translocate 1 -> H+ + ADP + phosphate + KLMA 30417 translocate 2 in the cytoplasm. KLMA_30417_Post_translation_PSTA_sec_Ssa1_Ydj1_Snl1_complex, no gene assigned.
- KLMA 30417 translocate 2 -> KLMA 30417 translocate 3 in the cytoplasm. KLMA_30417_Post_translation_PSTA_sec_SEC61SEC63C_complex, no gene assigned.
- KLMA 30428 peptide -> KLMA 30428 folding in the cytoplasm. KLMA_30428 folding into c, no gene assigned.
- KLMA 30428 folding -> KLMA 30428 misfolding in the cytoplasm. KLMA_30428 Misfolding, no gene assigned.
- KLMA 30428 misfolding -> KLMA 30428 subunit in the cytoplasm. KLMA_30428 Misfolding, no gene assigned.
- 861 ATP + 861 H2O + KLMA 30428 subunit -> 861 H+ + 861 ADP + 861 phosphate + 35 L-glycine + 63 L-serine + 32 L-glutamate + 14 L-glutamine + 43 L-aspartate + 34 L-alanine + 36 L-asparagine + 27 L-arginine + 37 L-threonine + 16 L-cysteine + 10 L-tryptophan + 18 L-methionine + 58 L-leucine + 41 L-valine + 45 L-isoleucine + 50 L-lysine + 31 L-proline + 11 L-histidine + 34 L-phenylalanine + 29 L-tyrosine in the cytoplasm. r_KLMA_30428_subunit_degradation, no gene assigned.
- KLMA 30483 peptide -> KLMA 30483 translocate 1 in the cytoplasm. KLMA_30483_Post_translation_PSTA_sec_RAC_complex, no gene assigned.
- ATP + H2O + KLMA 30483 translocate 1 -> H+ + ADP + phosphate + KLMA 30483 translocate 2 in the cytoplasm. KLMA_30483_Post_translation_PSTA_sec_Ssa1_Ydj1_Snl1_complex, no gene assigned.
- KLMA 30483 translocate 2 -> KLMA 30483 translocate 3 in the cytoplasm. KLMA_30483_Post_translation_PSTA_sec_SEC61SEC63C_complex, no gene assigned.
- KLMA 30484 peptide -> KLMA 30484 folding in the cytoplasm. KLMA_30484 folding into c, no gene assigned.
- KLMA 30484 folding -> KLMA 30484 misfolding in the cytoplasm. KLMA_30484 Misfolding, no gene assigned.
- KLMA 30484 misfolding -> KLMA 30484 subunit in the cytoplasm. KLMA_30484 Misfolding, no gene assigned.
- 380 ATP + 380 H2O + KLMA 30484 subunit -> 380 H+ + 380 ADP + 380 phosphate + 8 L-glycine + 24 L-serine + 19 L-glutamate + 20 L-glutamine + 20 L-aspartate + 32 L-alanine + 17 L-asparagine + 3 L-arginine + 24 L-threonine + L-cysteine + L-tryptophan + 3 L-methionine + 41 L-leucine + 15 L-valine + 10 L-isoleucine + 16 L-lysine + 8 L-proline + 3 L-histidine + 16 L-phenylalanine + 13 L-tyrosine in the cytoplasm. r_KLMA_30484_subunit_degradation, no gene assigned.
- KLMA 30502 peptide -> KLMA 30502 translocate 1 in the cytoplasm. KLMA_30502 signal peptide recognition, no gene assigned.
- KLMA 30502 translocate 1 -> KLMA 30502 translocate 2 in the cytoplasm. KLMA_30502 signal peptide recognition, no gene assigned.
- 2 H2O + 2 GTP + KLMA 30502 translocate 2 -> H+ + 2 phosphate + 2 GDP + KLMA 30502 translocate 3 in the cytoplasm. Biding of KLMA_30502-SRPC-SRC to the translocator SEC61C SRCPC and SRC dissociation, no gene assigned.
- 2 H2O + 2 GTP + KLMA 30502 translocate 2 -> H+ + 2 phosphate + 2 GDP + KLMA 30502 translocate 3 in the cytoplasm. Biding of KLMA_30502-SRPC-SRC to the translocator SEC61C alternative SRCPC and SRC dissociation, no gene assigned.
- KLMA 30512 peptide -> KLMA 30512 translocate 1 in the cytoplasm. KLMA_30512 signal peptide recognition, no gene assigned.
- KLMA 30512 translocate 1 -> KLMA 30512 translocate 2 in the cytoplasm. KLMA_30512 signal peptide recognition, no gene assigned.
- 2 H2O + 2 GTP + KLMA 30512 translocate 2 -> H+ + 2 phosphate + 2 GDP + KLMA 30512 translocate 3 in the cytoplasm. Biding of KLMA_30512-SRPC-SRC to the translocator SEC61C SRCPC and SRC dissociation, no gene assigned.
- 2 H2O + 2 GTP + KLMA 30512 translocate 2 -> H+ + 2 phosphate + 2 GDP + KLMA 30512 translocate 3 in the cytoplasm. Biding of KLMA_30512-SRPC-SRC to the translocator SEC61C alternative SRCPC and SRC dissociation, no gene assigned.
- KLMA 30519 peptide -> KLMA 30519 folding in the cytoplasm. KLMA_30519 folding into c, no gene assigned.
- KLMA 30519 folding -> KLMA 30519 misfolding in the cytoplasm. KLMA_30519 Misfolding, no gene assigned.
- KLMA 30519 misfolding -> KLMA 30519 subunit in the cytoplasm. KLMA_30519 Misfolding, no gene assigned.
- 1263 ATP + 1263 H2O + KLMA 30519 subunit -> 1263 H+ + 1263 ADP + 1263 phosphate + 36 L-glycine + 79 L-serine + 77 L-glutamate + 28 L-glutamine + 63 L-aspartate + 63 L-alanine + 50 L-asparagine + 42 L-arginine + 60 L-threonine + 8 L-cysteine + 5 L-tryptophan + 17 L-methionine + 116 L-leucine + 76 L-valine + 77 L-isoleucine + 74 L-lysine + 30 L-proline + 18 L-histidine + 26 L-phenylalanine + 28 L-tyrosine in the cytoplasm. r_KLMA_30519_subunit_degradation, no gene assigned.
- KLMA 30546 peptide -> KLMA 30546 folding in the cytoplasm. KLMA_30546 folding into c, no gene assigned.
- KLMA 30546 folding -> KLMA 30546 misfolding in the cytoplasm. KLMA_30546 Misfolding, no gene assigned.
- KLMA 30546 misfolding -> KLMA 30546 subunit in the cytoplasm. KLMA_30546 Misfolding, no gene assigned.
- 707 ATP + 707 H2O + KLMA 30546 subunit -> 707 H+ + 707 ADP + 707 phosphate + 29 L-glycine + 37 L-serine + 41 L-glutamate + 11 L-glutamine + 48 L-aspartate + 57 L-alanine + 30 L-asparagine + 13 L-arginine + 28 L-threonine + 3 L-cysteine + L-tryptophan + 4 L-methionine + 51 L-leucine + 45 L-valine + 35 L-isoleucine + 47 L-lysine + 22 L-proline + 11 L-histidine + 22 L-phenylalanine + 10 L-tyrosine in the cytoplasm. r_KLMA_30546_subunit_degradation, no gene assigned.
- KLMA 30694 peptide -> KLMA 30694 folding in the cytoplasm. KLMA_30694 folding into c, no gene assigned.
- KLMA 30694 folding -> KLMA 30694 misfolding in the cytoplasm. KLMA_30694 Misfolding, no gene assigned.
- KLMA 30694 misfolding -> KLMA 30694 subunit in the cytoplasm. KLMA_30694 Misfolding, no gene assigned.
- 1118 ATP + 1118 H2O + KLMA 30694 subunit -> 1118 H+ + 1118 ADP + 1118 phosphate + 15 L-glycine + 84 L-serine + 67 L-glutamate + 41 L-glutamine + 67 L-aspartate + 26 L-alanine + 51 L-asparagine + 25 L-arginine + 46 L-threonine + 5 L-cysteine + 6 L-tryptophan + 20 L-methionine + 106 L-leucine + 35 L-valine + 76 L-isoleucine + 70 L-lysine + 24 L-proline + 14 L-histidine + 55 L-phenylalanine + 28 L-tyrosine in the cytoplasm. r_KLMA_30694_subunit_degradation, no gene assigned.
- KLMA 40137 peptide -> KLMA 40137 translocate 1 in the cytoplasm. KLMA_40137 signal peptide recognition, no gene assigned.
- KLMA 40137 translocate 1 -> KLMA 40137 translocate 2 in the cytoplasm. KLMA_40137 signal peptide recognition, no gene assigned.
- 2 H2O + 2 GTP + KLMA 40137 translocate 2 -> H+ + 2 phosphate + 2 GDP + KLMA 40137 translocate 3 in the cytoplasm. Biding of KLMA_40137-SRPC-SRC to the translocator SEC61C SRCPC and SRC dissociation, no gene assigned.
- 2 H2O + 2 GTP + KLMA 40137 translocate 2 -> H+ + 2 phosphate + 2 GDP + KLMA 40137 translocate 3 in the cytoplasm. Biding of KLMA_40137-SRPC-SRC to the translocator SEC61C alternative SRCPC and SRC dissociation, no gene assigned.
- KLMA 40185 peptide -> KLMA 40185 folding in the cytoplasm. KLMA_40185 folding into c, no gene assigned.
- KLMA 40185 folding -> KLMA 40185 misfolding in the cytoplasm. KLMA_40185 Misfolding, no gene assigned.
- KLMA 40185 misfolding -> KLMA 40185 subunit in the cytoplasm. KLMA_40185 Misfolding, no gene assigned.
- 392 ATP + 392 H2O + KLMA 40185 subunit -> 392 H+ + 392 ADP + 392 phosphate + 21 L-glycine + 24 L-serine + 22 L-glutamate + 12 L-glutamine + 19 L-aspartate + 20 L-alanine + 13 L-asparagine + 13 L-arginine + 12 L-threonine + 2 L-cysteine + 3 L-tryptophan + 7 L-methionine + 39 L-leucine + 13 L-valine + 15 L-isoleucine + 20 L-lysine + 5 L-proline + 6 L-histidine + 18 L-phenylalanine + 19 L-tyrosine in the cytoplasm. r_KLMA_40185_subunit_degradation, no gene assigned.
- KLMA 40289 peptide -> KLMA 40289 translocate 1 in the cytoplasm. KLMA_40289_Post_translation_PSTA_sec_RAC_complex, no gene assigned.
- ATP + H2O + KLMA 40289 translocate 1 -> H+ + ADP + phosphate + KLMA 40289 translocate 2 in the cytoplasm. KLMA_40289_Post_translation_PSTA_sec_Ssa1_Ydj1_Snl1_complex, no gene assigned.
- KLMA 40289 translocate 2 -> KLMA 40289 translocate 3 in the cytoplasm. KLMA_40289_Post_translation_PSTA_sec_SEC61SEC63C_complex, no gene assigned.
- KLMA 40330 peptide -> KLMA 40330 folding in the cytoplasm. KLMA_40330 folding into c, no gene assigned.
- KLMA 40330 folding -> KLMA 40330 misfolding in the cytoplasm. KLMA_40330 Misfolding, no gene assigned.
- KLMA 40330 misfolding -> KLMA 40330 subunit in the cytoplasm. KLMA_40330 Misfolding, no gene assigned.
- 245 ATP + 245 H2O + KLMA 40330 subunit -> 245 H+ + 245 ADP + 245 phosphate + 12 L-glycine + 13 L-serine + 15 L-glutamate + 6 L-glutamine + 15 L-aspartate + 12 L-alanine + 9 L-asparagine + 5 L-arginine + 7 L-threonine + L-tryptophan + 4 L-methionine + 26 L-leucine + 12 L-valine + 14 L-isoleucine + 14 L-lysine + 7 L-proline + 5 L-histidine + 7 L-phenylalanine + 6 L-tyrosine in the cytoplasm. r_KLMA_40330_subunit_degradation, no gene assigned.
- KLMA 40380 peptide -> KLMA 40380 folding in the cytoplasm. KLMA_40380 folding into c, no gene assigned.
- KLMA 40380 folding -> KLMA 40380 misfolding in the cytoplasm. KLMA_40380 Misfolding, no gene assigned.
- KLMA 40380 misfolding -> KLMA 40380 subunit in the cytoplasm. KLMA_40380 Misfolding, no gene assigned.
- 214 ATP + 214 H2O + KLMA 40380 subunit -> 214 H+ + 214 ADP + 214 phosphate + 8 L-glycine + 16 L-serine + 12 L-glutamate + 6 L-glutamine + 10 L-aspartate + 5 L-alanine + 10 L-asparagine + 6 L-arginine + 3 L-threonine + 5 L-cysteine + 3 L-tryptophan + 5 L-methionine + 20 L-leucine + 7 L-valine + 11 L-isoleucine + 10 L-lysine + 16 L-proline + 3 L-histidine + 6 L-phenylalanine + 4 L-tyrosine in the cytoplasm. r_KLMA_40380_subunit_degradation, no gene assigned.
- KLMA 40448 peptide -> KLMA 40448 translocate 1 in the cytoplasm. KLMA_40448_Post_translation_PSTA_sec_RAC_complex, no gene assigned.
- ATP + H2O + KLMA 40448 translocate 1 -> H+ + ADP + phosphate + KLMA 40448 translocate 2 in the cytoplasm. KLMA_40448_Post_translation_PSTA_sec_Ssa1_Ydj1_Snl1_complex, no gene assigned.
- KLMA 40448 translocate 2 -> KLMA 40448 translocate 3 in the cytoplasm. KLMA_40448_Post_translation_PSTA_sec_SEC61SEC63C_complex, no gene assigned.
- KLMA 40481 peptide -> KLMA 40481 translocate 1 in the cytoplasm. KLMA_40481 signal peptide recognition, no gene assigned.
- KLMA 40481 translocate 1 -> KLMA 40481 translocate 2 in the cytoplasm. KLMA_40481 signal peptide recognition, no gene assigned.
- 2 H2O + 2 GTP + KLMA 40481 translocate 2 -> H+ + 2 phosphate + 2 GDP + KLMA 40481 translocate 3 in the cytoplasm. Biding of KLMA_40481-SRPC-SRC to the translocator SEC61C SRCPC and SRC dissociation, no gene assigned.
- 2 H2O + 2 GTP + KLMA 40481 translocate 2 -> H+ + 2 phosphate + 2 GDP + KLMA 40481 translocate 3 in the cytoplasm. Biding of KLMA_40481-SRPC-SRC to the translocator SEC61C alternative SRCPC and SRC dissociation, no gene assigned.
- KLMA 40545 peptide -> KLMA 40545 folding in the cytoplasm. KLMA_40545 folding into c, no gene assigned.
- KLMA 40545 folding -> KLMA 40545 misfolding in the cytoplasm. KLMA_40545 Misfolding, no gene assigned.
- KLMA 40545 misfolding -> KLMA 40545 subunit in the cytoplasm. KLMA_40545 Misfolding, no gene assigned.
- 828 ATP + 828 H2O + KLMA 40545 subunit -> 828 H+ + 828 ADP + 828 phosphate + 17 L-glycine + 57 L-serine + 48 L-glutamate + 20 L-glutamine + 45 L-aspartate + 40 L-alanine + 36 L-asparagine + 22 L-arginine + 28 L-threonine + 5 L-cysteine + 4 L-tryptophan + 7 L-methionine + 70 L-leucine + 30 L-valine + 43 L-isoleucine + 84 L-lysine + 20 L-proline + 12 L-histidine + 23 L-phenylalanine + 27 L-tyrosine in the cytoplasm. r_KLMA_40545_subunit_degradation, no gene assigned.
- KLMA 40560 peptide -> KLMA 40560 folding in the cytoplasm. KLMA_40560 folding into c, no gene assigned.
- KLMA 40560 folding -> KLMA 40560 misfolding in the cytoplasm. KLMA_40560 Misfolding, no gene assigned.
- KLMA 40560 misfolding -> KLMA 40560 subunit in the cytoplasm. KLMA_40560 Misfolding, no gene assigned.
- 1153 ATP + 1153 H2O + KLMA 40560 subunit -> 1153 H+ + 1153 ADP + 1153 phosphate + 66 L-glycine + 55 L-serine + 83 L-glutamate + 25 L-glutamine + 66 L-aspartate + 56 L-alanine + 43 L-asparagine + 27 L-arginine + 51 L-threonine + 7 L-cysteine + 19 L-tryptophan + 6 L-methionine + 81 L-leucine + 64 L-valine + 50 L-isoleucine + 64 L-lysine + 33 L-proline + 14 L-histidine + 45 L-phenylalanine + 33 L-tyrosine in the cytoplasm. r_KLMA_40560_subunit_degradation, no gene assigned.
- KLMA 40599 peptide -> KLMA 40599 translocate 1 in the cytoplasm. KLMA_40599 signal peptide recognition, no gene assigned.
- KLMA 40599 translocate 1 -> KLMA 40599 translocate 2 in the cytoplasm. KLMA_40599 signal peptide recognition, no gene assigned.
- 2 H2O + 2 GTP + KLMA 40599 translocate 2 -> H+ + 2 phosphate + 2 GDP + KLMA 40599 translocate 3 in the cytoplasm. Biding of KLMA_40599-SRPC-SRC to the translocator SEC61C SRCPC and SRC dissociation, no gene assigned.
- 2 H2O + 2 GTP + KLMA 40599 translocate 2 -> H+ + 2 phosphate + 2 GDP + KLMA 40599 translocate 3 in the cytoplasm. Biding of KLMA_40599-SRPC-SRC to the translocator SEC61C alternative SRCPC and SRC dissociation, no gene assigned.
- KLMA 40601 peptide -> KLMA 40601 translocate 1 in the cytoplasm. KLMA_40601_Post_translation_PSTA_sec_RAC_complex, no gene assigned.
- ATP + H2O + KLMA 40601 translocate 1 -> H+ + ADP + phosphate + KLMA 40601 translocate 2 in the cytoplasm. KLMA_40601_Post_translation_PSTA_sec_Ssa1_Ydj1_Snl1_complex, no gene assigned.
- KLMA 40601 translocate 2 -> KLMA 40601 translocate 3 in the cytoplasm. KLMA_40601_Post_translation_PSTA_sec_SEC61SEC63C_complex, no gene assigned.
- KLMA 40604 peptide -> KLMA 40604 translocate 1 in the cytoplasm. KLMA_40604 signal peptide recognition, no gene assigned.
- KLMA 40604 translocate 1 -> KLMA 40604 translocate 2 in the cytoplasm. KLMA_40604 signal peptide recognition, no gene assigned.
- 2 H2O + 2 GTP + KLMA 40604 translocate 2 -> H+ + 2 phosphate + 2 GDP + KLMA 40604 translocate 3 in the cytoplasm. Biding of KLMA_40604-SRPC-SRC to the translocator SEC61C SRCPC and SRC dissociation, no gene assigned.
- 2 H2O + 2 GTP + KLMA 40604 translocate 2 -> H+ + 2 phosphate + 2 GDP + KLMA 40604 translocate 3 in the cytoplasm. Biding of KLMA_40604-SRPC-SRC to the translocator SEC61C alternative SRCPC and SRC dissociation, no gene assigned.
- KLMA 50133 peptide -> KLMA 50133 folding in the cytoplasm. KLMA_50133 folding into c, no gene assigned.
- KLMA 50133 folding -> KLMA 50133 misfolding in the cytoplasm. KLMA_50133 Misfolding, no gene assigned.
- KLMA 50133 misfolding -> KLMA 50133 subunit in the cytoplasm. KLMA_50133 Misfolding, no gene assigned.
- 250 ATP + 250 H2O + KLMA 50133 subunit -> 250 H+ + 250 ADP + 250 phosphate + 4 L-glycine + 6 L-serine + 11 L-glutamate + 15 L-glutamine + 15 L-aspartate + 12 L-alanine + 19 L-asparagine + 12 L-arginine + 10 L-threonine + 5 L-cysteine + 2 L-tryptophan + 9 L-methionine + 34 L-leucine + 6 L-valine + 5 L-isoleucine + 13 L-lysine + 9 L-proline + 5 L-phenylalanine + 2 L-tyrosine in the cytoplasm. r_KLMA_50133_subunit_degradation, no gene assigned.
- KLMA 50145 peptide -> KLMA 50145 translocate 1 in the cytoplasm. KLMA_50145 signal peptide recognition, no gene assigned.
- KLMA 50145 translocate 1 -> KLMA 50145 translocate 2 in the cytoplasm. KLMA_50145 signal peptide recognition, no gene assigned.
- 2 H2O + 2 GTP + KLMA 50145 translocate 2 -> H+ + 2 phosphate + 2 GDP + KLMA 50145 translocate 3 in the cytoplasm. Biding of KLMA_50145-SRPC-SRC to the translocator SEC61C SRCPC and SRC dissociation, no gene assigned.
- 2 H2O + 2 GTP + KLMA 50145 translocate 2 -> H+ + 2 phosphate + 2 GDP + KLMA 50145 translocate 3 in the cytoplasm. Biding of KLMA_50145-SRPC-SRC to the translocator SEC61C alternative SRCPC and SRC dissociation, no gene assigned.
- KLMA 50340 peptide -> KLMA 50340 folding in the cytoplasm. KLMA_50340 folding into c, no gene assigned.
- KLMA 50340 folding -> KLMA 50340 misfolding in the cytoplasm. KLMA_50340 Misfolding, no gene assigned.
- KLMA 50340 misfolding -> KLMA 50340 subunit in the cytoplasm. KLMA_50340 Misfolding, no gene assigned.
- 764 ATP + 764 H2O + KLMA 50340 subunit -> 764 H+ + 764 ADP + 764 phosphate + 21 L-glycine + 56 L-serine + 47 L-glutamate + 20 L-glutamine + 35 L-aspartate + 40 L-alanine + 30 L-asparagine + 27 L-arginine + 22 L-threonine + 2 L-cysteine + 6 L-tryptophan + 11 L-methionine + 80 L-leucine + 24 L-valine + 28 L-isoleucine + 61 L-lysine + 16 L-proline + 9 L-histidine + 24 L-phenylalanine + 30 L-tyrosine in the cytoplasm. r_KLMA_50340_subunit_degradation, no gene assigned.
- KLMA 50374 peptide -> KLMA 50374 folding in the cytoplasm. KLMA_50374 folding into c, no gene assigned.
- KLMA 50374 folding -> KLMA 50374 misfolding in the cytoplasm. KLMA_50374 Misfolding, no gene assigned.
- KLMA 50374 misfolding -> KLMA 50374 subunit in the cytoplasm. KLMA_50374 Misfolding, no gene assigned.
- 1739 ATP + 1739 H2O + KLMA 50374 subunit -> 1739 H+ + 1739 ADP + 1739 phosphate + 46 L-glycine + 152 L-serine + 90 L-glutamate + 83 L-glutamine + 84 L-aspartate + 89 L-alanine + 86 L-asparagine + 68 L-arginine + 79 L-threonine + 7 L-cysteine + 12 L-tryptophan + 25 L-methionine + 121 L-leucine + 73 L-valine + 61 L-isoleucine + 73 L-lysine + 71 L-proline + 26 L-histidine + 45 L-phenylalanine + 48 L-tyrosine in the cytoplasm. r_KLMA_50374_subunit_degradation, no gene assigned.
- KLMA 50394 peptide -> KLMA 50394 translocate 1 in the cytoplasm. KLMA_50394 signal peptide recognition, no gene assigned.
- KLMA 50394 translocate 1 -> KLMA 50394 translocate 2 in the cytoplasm. KLMA_50394 signal peptide recognition, no gene assigned.
- 2 H2O + 2 GTP + KLMA 50394 translocate 2 -> H+ + 2 phosphate + 2 GDP + KLMA 50394 translocate 3 in the cytoplasm. Biding of KLMA_50394-SRPC-SRC to the translocator SEC61C SRCPC and SRC dissociation, no gene assigned.
- 2 H2O + 2 GTP + KLMA 50394 translocate 2 -> H+ + 2 phosphate + 2 GDP + KLMA 50394 translocate 3 in the cytoplasm. Biding of KLMA_50394-SRPC-SRC to the translocator SEC61C alternative SRCPC and SRC dissociation, no gene assigned.
- KLMA 50404 peptide -> KLMA 50404 folding in the cytoplasm. KLMA_50404 folding into c, no gene assigned.
- KLMA 50404 folding -> KLMA 50404 misfolding in the cytoplasm. KLMA_50404 Misfolding, no gene assigned.
- KLMA 50404 misfolding -> KLMA 50404 subunit in the cytoplasm. KLMA_50404 Misfolding, no gene assigned.
- 587 ATP + 587 H2O + KLMA 50404 subunit -> 587 H+ + 587 ADP + 587 phosphate + 21 L-glycine + 41 L-serine + 32 L-glutamate + 22 L-glutamine + 21 L-aspartate + 19 L-alanine + 16 L-asparagine + 22 L-arginine + 24 L-threonine + 5 L-cysteine + 5 L-tryptophan + 13 L-methionine + 38 L-leucine + 28 L-valine + 37 L-isoleucine + 39 L-lysine + 25 L-proline + 6 L-histidine + 18 L-phenylalanine + 21 L-tyrosine in the cytoplasm. r_KLMA_50404_subunit_degradation, no gene assigned.
- KLMA 50417 peptide -> KLMA 50417 translocate 1 in the cytoplasm. KLMA_50417 signal peptide recognition, no gene assigned.
- KLMA 50417 translocate 1 -> KLMA 50417 translocate 2 in the cytoplasm. KLMA_50417 signal peptide recognition, no gene assigned.
- 2 H2O + 2 GTP + KLMA 50417 translocate 2 -> H+ + 2 phosphate + 2 GDP + KLMA 50417 translocate 3 in the cytoplasm. Biding of KLMA_50417-SRPC-SRC to the translocator SEC61C SRCPC and SRC dissociation, no gene assigned.
- 2 H2O + 2 GTP + KLMA 50417 translocate 2 -> H+ + 2 phosphate + 2 GDP + KLMA 50417 translocate 3 in the cytoplasm. Biding of KLMA_50417-SRPC-SRC to the translocator SEC61C alternative SRCPC and SRC dissociation, no gene assigned.
- KLMA 50522 peptide -> KLMA 50522 translocate 1 in the cytoplasm. KLMA_50522 signal peptide recognition, no gene assigned.
- KLMA 50522 translocate 1 -> KLMA 50522 translocate 2 in the cytoplasm. KLMA_50522 signal peptide recognition, no gene assigned.
- 2 H2O + 2 GTP + KLMA 50522 translocate 2 -> H+ + 2 phosphate + 2 GDP + KLMA 50522 translocate 3 in the cytoplasm. Biding of KLMA_50522-SRPC-SRC to the translocator SEC61C SRCPC and SRC dissociation, no gene assigned.
- 2 H2O + 2 GTP + KLMA 50522 translocate 2 -> H+ + 2 phosphate + 2 GDP + KLMA 50522 translocate 3 in the cytoplasm. Biding of KLMA_50522-SRPC-SRC to the translocator SEC61C alternative SRCPC and SRC dissociation, no gene assigned.
- KLMA 50557 peptide -> KLMA 50557 folding in the cytoplasm. KLMA_50557 folding into c, no gene assigned.
- KLMA 50557 folding -> KLMA 50557 misfolding in the cytoplasm. KLMA_50557 Misfolding, no gene assigned.
- KLMA 50557 misfolding -> KLMA 50557 subunit in the cytoplasm. KLMA_50557 Misfolding, no gene assigned.
- 1062 ATP + 1062 H2O + KLMA 50557 subunit -> 1062 H+ + 1062 ADP + 1062 phosphate + 19 L-glycine + 84 L-serine + 61 L-glutamate + 37 L-glutamine + 41 L-aspartate + 39 L-alanine + 54 L-asparagine + 28 L-arginine + 48 L-threonine + 9 L-cysteine + 3 L-tryptophan + 15 L-methionine + 100 L-leucine + 55 L-valine + 52 L-isoleucine + 74 L-lysine + 12 L-proline + 13 L-histidine + 45 L-phenylalanine + 29 L-tyrosine in the cytoplasm. r_KLMA_50557_subunit_degradation, no gene assigned.
- KLMA 50598 peptide -> KLMA 50598 folding in the cytoplasm. KLMA_50598 folding into c, no gene assigned.
- KLMA 50598 folding -> KLMA 50598 misfolding in the cytoplasm. KLMA_50598 Misfolding, no gene assigned.
- KLMA 50598 misfolding -> KLMA 50598 subunit in the cytoplasm. KLMA_50598 Misfolding, no gene assigned.
- 59 ATP + 59 H2O + KLMA 50598 subunit -> 59 H+ + 59 ADP + 59 phosphate + L-glycine + 2 L-serine + 2 L-glutamate + L-glutamine + 3 L-aspartate + 2 L-alanine + 4 L-arginine + 4 L-threonine + L-tryptophan + 5 L-methionine + 4 L-leucine + L-valine + 6 L-lysine + 3 L-proline + L-histidine + 5 L-phenylalanine + 2 L-tyrosine in the cytoplasm. r_KLMA_50598_subunit_degradation, no gene assigned.
- KLMA 60108 peptide -> KLMA 60108 translocate 1 in the cytoplasm. KLMA_60108 signal peptide recognition, no gene assigned.
- KLMA 60108 translocate 1 -> KLMA 60108 translocate 2 in the cytoplasm. KLMA_60108 signal peptide recognition, no gene assigned.
- 2 H2O + 2 GTP + KLMA 60108 translocate 2 -> H+ + 2 phosphate + 2 GDP + KLMA 60108 translocate 3 in the cytoplasm. Biding of KLMA_60108-SRPC-SRC to the translocator SEC61C SRCPC and SRC dissociation, no gene assigned.
- 2 H2O + 2 GTP + KLMA 60108 translocate 2 -> H+ + 2 phosphate + 2 GDP + KLMA 60108 translocate 3 in the cytoplasm. Biding of KLMA_60108-SRPC-SRC to the translocator SEC61C alternative SRCPC and SRC dissociation, no gene assigned.
- KLMA 60158 peptide -> KLMA 60158 translocate 1 in the cytoplasm. KLMA_60158 signal peptide recognition, no gene assigned.
- KLMA 60158 translocate 1 -> KLMA 60158 translocate 2 in the cytoplasm. KLMA_60158 signal peptide recognition, no gene assigned.
- 2 H2O + 2 GTP + KLMA 60158 translocate 2 -> H+ + 2 phosphate + 2 GDP + KLMA 60158 translocate 3 in the cytoplasm. Biding of KLMA_60158-SRPC-SRC to the translocator SEC61C SRCPC and SRC dissociation, no gene assigned.
- 2 H2O + 2 GTP + KLMA 60158 translocate 2 -> H+ + 2 phosphate + 2 GDP + KLMA 60158 translocate 3 in the cytoplasm. Biding of KLMA_60158-SRPC-SRC to the translocator SEC61C alternative SRCPC and SRC dissociation, no gene assigned.
- KLMA 60191 peptide -> KLMA 60191 translocate 1 in the cytoplasm. KLMA_60191 signal peptide recognition, no gene assigned.
- KLMA 60191 translocate 1 -> KLMA 60191 translocate 2 in the cytoplasm. KLMA_60191 signal peptide recognition, no gene assigned.
- 2 H2O + 2 GTP + KLMA 60191 translocate 2 -> H+ + 2 phosphate + 2 GDP + KLMA 60191 translocate 3 in the cytoplasm. Biding of KLMA_60191-SRPC-SRC to the translocator SEC61C SRCPC and SRC dissociation, no gene assigned.
- 2 H2O + 2 GTP + KLMA 60191 translocate 2 -> H+ + 2 phosphate + 2 GDP + KLMA 60191 translocate 3 in the cytoplasm. Biding of KLMA_60191-SRPC-SRC to the translocator SEC61C alternative SRCPC and SRC dissociation, no gene assigned.
- KLMA 60239 peptide -> KLMA 60239 folding in the cytoplasm. KLMA_60239 folding into c, no gene assigned.
- KLMA 60239 folding -> KLMA 60239 misfolding in the cytoplasm. KLMA_60239 Misfolding, no gene assigned.
- KLMA 60239 misfolding -> KLMA 60239 subunit in the cytoplasm. KLMA_60239 Misfolding, no gene assigned.
- 351 ATP + 351 H2O + KLMA 60239 subunit -> 351 H+ + 351 ADP + 351 phosphate + 12 L-glycine + 26 L-serine + 23 L-glutamate + 15 L-glutamine + 18 L-aspartate + 9 L-alanine + 18 L-asparagine + 9 L-arginine + 7 L-threonine + L-cysteine + 2 L-tryptophan + 9 L-methionine + 28 L-leucine + 17 L-valine + 18 L-isoleucine + 17 L-lysine + 13 L-proline + 6 L-histidine + 14 L-phenylalanine + 9 L-tyrosine in the cytoplasm. r_KLMA_60239_subunit_degradation, no gene assigned.
- KLMA 60272 peptide -> KLMA 60272 translocate 1 in the cytoplasm. KLMA_60272 signal peptide recognition, no gene assigned.
- KLMA 60272 translocate 1 -> KLMA 60272 translocate 2 in the cytoplasm. KLMA_60272 signal peptide recognition, no gene assigned.
- 2 H2O + 2 GTP + KLMA 60272 translocate 2 -> H+ + 2 phosphate + 2 GDP + KLMA 60272 translocate 3 in the cytoplasm. Biding of KLMA_60272-SRPC-SRC to the translocator SEC61C SRCPC and SRC dissociation, no gene assigned.
- 2 H2O + 2 GTP + KLMA 60272 translocate 2 -> H+ + 2 phosphate + 2 GDP + KLMA 60272 translocate 3 in the cytoplasm. Biding of KLMA_60272-SRPC-SRC to the translocator SEC61C alternative SRCPC and SRC dissociation, no gene assigned.
- KLMA 60296 peptide -> KLMA 60296 translocate 1 in the cytoplasm. KLMA_60296 signal peptide recognition, no gene assigned.
- KLMA 60296 translocate 1 -> KLMA 60296 translocate 2 in the cytoplasm. KLMA_60296 signal peptide recognition, no gene assigned.
- 2 H2O + 2 GTP + KLMA 60296 translocate 2 -> H+ + 2 phosphate + 2 GDP + KLMA 60296 translocate 3 in the cytoplasm. Biding of KLMA_60296-SRPC-SRC to the translocator SEC61C SRCPC and SRC dissociation, no gene assigned.
- 2 H2O + 2 GTP + KLMA 60296 translocate 2 -> H+ + 2 phosphate + 2 GDP + KLMA 60296 translocate 3 in the cytoplasm. Biding of KLMA_60296-SRPC-SRC to the translocator SEC61C alternative SRCPC and SRC dissociation, no gene assigned.
- KLMA 60342 peptide -> KLMA 60342 folding in the cytoplasm. KLMA_60342 folding into c, no gene assigned.
- KLMA 60342 folding -> KLMA 60342 misfolding in the cytoplasm. KLMA_60342 Misfolding, no gene assigned.
- KLMA 60342 misfolding -> KLMA 60342 subunit in the cytoplasm. KLMA_60342 Misfolding, no gene assigned.
- 678 ATP + 678 H2O + KLMA 60342 subunit -> 678 H+ + 678 ADP + 678 phosphate + 33 L-glycine + 61 L-serine + 29 L-glutamate + 17 L-glutamine + 23 L-aspartate + 27 L-alanine + 38 L-asparagine + 25 L-arginine + 37 L-threonine + 9 L-cysteine + 4 L-tryptophan + 16 L-methionine + 50 L-leucine + 34 L-valine + 28 L-isoleucine + 30 L-lysine + 18 L-proline + 14 L-histidine + 15 L-phenylalanine + 15 L-tyrosine in the cytoplasm. r_KLMA_60342_subunit_degradation, no gene assigned.